# Calcium-dependent phospholipase A2 (gene PLA2G5, UniProt P39877, HMDBP00058, locus 1p36-p34); also called Group V phospholipase A2, PLA2-10, Phosphatidylcholine 2-acylhydrolase 5 (part 6 of 11)

Organism: Homo sapiens

## Associated metabolites
PC(20:3(5Z,8Z,11Z)/20:5(7Z,9Z,11E,13E,17Z)-3OH(5,6,15)); PC(20:3(5Z,8Z,11Z)/22:5(4Z,7Z,10Z,13Z,19Z)-O(16,17)); PC(20:3(5Z,8Z,11Z)/22:6(4Z,7Z,10Z,12E,16Z,19Z)-OH(14)); PC(20:3(5Z,8Z,11Z)/22:6(4Z,7Z,10Z,13E,15E,19Z)-OH(17)); PC(20:3(5Z,8Z,11Z)/22:6(4Z,7Z,11E,13Z,15E,19Z)-2OH(10S,17)); PC(20:3(5Z,8Z,11Z)/22:6(4Z,8Z,10Z,13Z,16Z,19Z)-OH(7)); PC(20:3(5Z,8Z,11Z)/22:6(5Z,7Z,10Z,13Z,16Z,19Z)-OH(4)); PC(20:3(5Z,8Z,11Z)/22:6(5Z,8E,10Z,13Z,15E,19Z)-2OH(7S, 17S)); PC(20:3(5Z,8Z,11Z)/5-iso PGF2VI); PC(20:3(5Z,8Z,11Z)/6 keto-PGF1alpha); PC(20:3(5Z,8Z,11Z)/LTE4); PC(20:3(5Z,8Z,11Z)/PGD1); PC(20:3(5Z,8Z,11Z)/PGD2); PC(20:3(5Z,8Z,11Z)/PGE1); PC(20:3(5Z,8Z,11Z)/PGE2); PC(20:3(5Z,8Z,11Z)/PGF1alpha); PC(20:3(5Z,8Z,11Z)/PGF2alpha); PC(20:3(5Z,8Z,11Z)/PGJ2); PC(20:3(5Z,8Z,11Z)/TXB2); PC(20:3(5Z,8Z,14Z)-O(11S,12R)/14:0); PC(20:3(5Z,8Z,14Z)-O(11S,12R)/14:1(9Z)); PC(20:3(5Z,8Z,14Z)-O(11S,12R)/15:0); PC(20:3(5Z,8Z,14Z)-O(11S,12R)/16:0); PC(20:3(5Z,8Z,14Z)-O(11S,12R)/16:1(9Z)); PC(20:3(5Z,8Z,14Z)-O(11S,12R)/17:0); PC(20:3(5Z,8Z,14Z)-O(11S,12R)/18:0); PC(20:3(5Z,8Z,14Z)-O(11S,12R)/18:1(11Z)); PC(20:3(5Z,8Z,14Z)-O(11S,12R)/18:1(9Z)); PC(20:3(5Z,8Z,14Z)-O(11S,12R)/18:2(9Z,12Z)); PC(20:3(5Z,8Z,14Z)-O(11S,12R)/18:3(6Z,9Z,12Z)); PC(20:3(5Z,8Z,14Z)-O(11S,12R)/18:3(9Z,12Z,15Z)); PC(20:3(5Z,8Z,14Z)-O(11S,12R)/18:4(6Z,9Z,12Z,15Z)); PC(20:3(5Z,8Z,14Z)-O(11S,12R)/20:0); PC(20:3(5Z,8Z,14Z)-O(11S,12R)/20:1(11Z)); PC(20:3(5Z,8Z,14Z)-O(11S,12R)/20:2(11Z,14Z)); PC(20:3(5Z,8Z,14Z)-O(11S,12R)/20:3(5Z,8Z,11Z)); PC(20:3(5Z,8Z,14Z)-O(11S,12R)/20:3(8Z,11Z,14Z)); PC(20:3(5Z,8Z,14Z)-O(11S,12R)/20:4(5Z,8Z,11Z,14Z)); PC(20:3(5Z,8Z,14Z)-O(11S,12R)/20:4(8Z,11Z,14Z,17Z)); PC(20:3(5Z,8Z,14Z)-O(11S,12R)/20:5(5Z,8Z,11Z,14Z,17Z)); PC(20:3(5Z,8Z,14Z)-O(11S,12R)/22:0); PC(20:3(5Z,8Z,14Z)-O(11S,12R)/22:1(13Z)); PC(20:3(5Z,8Z,14Z)-O(11S,12R)/22:2(13Z,16Z)); PC(20:3(5Z,8Z,14Z)-O(11S,12R)/22:3(10Z,13Z,16Z)); PC(20:3(5Z,8Z,14Z)-O(11S,12R)/22:4(7Z,10Z,13Z,16Z)); PC(20:3(5Z,8Z,14Z)-O(11S,12R)/22:5(4Z,7Z,10Z,13Z,16Z)); PC(20:3(5Z,8Z,14Z)-O(11S,12R)/22:5(7Z,10Z,13Z,16Z,19Z)); PC(20:3(5Z,8Z,14Z)-O(11S,12R)/22:6(4Z,7Z,10Z,13Z,16Z,19Z)); PC(20:3(5Z,8Z,14Z)-O(11S,12R)/24:0); PC(20:3(5Z,8Z,14Z)-O(11S,12R)/24:1(15Z)); PC(20:3(5Z,8Z,14Z)-O(11S,12R)/2:0); PC(20:3(5Z,8Z,14Z)-O(11S,12R)/DiMe(11,3)); PC(20:3(5Z,8Z,14Z)-O(11S,12R)/DiMe(11,5)); PC(20:3(5Z,8Z,14Z)-O(11S,12R)/DiMe(13,5)); PC(20:3(5Z,8Z,14Z)-O(11S,12R)/DiMe(9,3)); PC(20:3(5Z,8Z,14Z)-O(11S,12R)/DiMe(9,5)); PC(20:3(5Z,8Z,14Z)-O(11S,12R)/P-16:0); PC(20:3(5Z,8Z,14Z)-O(11S,12R)/P-18:0); PC(20:3(5Z,8Z,14Z)-O(11S,12R)/P-18:1(11Z)); PC(20:3(5Z,8Z,14Z)-O(11S,12R)/P-18:1(9Z)); PC(20:3(6,8,11)-OH(5)/14:0); PC(20:3(6,8,11)-OH(5)/14:1(9Z)); PC(20:3(6,8,11)-OH(5)/15:0); PC(20:3(6,8,11)-OH(5)/16:0); PC(20:3(6,8,11)-OH(5)/16:1(9Z)); PC(20:3(6,8,11)-OH(5)/17:0); PC(20:3(6,8,11)-OH(5)/18:0); PC(20:3(6,8,11)-OH(5)/18:1(11Z)); PC(20:3(6,8,11)-OH(5)/18:1(9Z)); PC(20:3(6,8,11)-OH(5)/18:2(9Z,12Z)); PC(20:3(6,8,11)-OH(5)/18:3(6Z,9Z,12Z)); PC(20:3(6,8,11)-OH(5)/18:3(9Z,12Z,15Z)); PC(20:3(6,8,11)-OH(5)/18:4(6Z,9Z,12Z,15Z)); PC(20:3(6,8,11)-OH(5)/20:0); PC(20:3(6,8,11)-OH(5)/20:1(11Z)); PC(20:3(6,8,11)-OH(5)/20:2(11Z,14Z)); PC(20:3(6,8,11)-OH(5)/20:3(5Z,8Z,11Z)); PC(20:3(6,8,11)-OH(5)/20:3(8Z,11Z,14Z)); PC(20:3(6,8,11)-OH(5)/20:4(5Z,8Z,11Z,14Z)); PC(20:3(6,8,11)-OH(5)/20:4(8Z,11Z,14Z,17Z)); PC(20:3(6,8,11)-OH(5)/20:5(5Z,8Z,11Z,14Z,17Z)); PC(20:3(6,8,11)-OH(5)/22:0); PC(20:3(6,8,11)-OH(5)/22:1(13Z)); PC(20:3(6,8,11)-OH(5)/22:2(13Z,16Z)); PC(20:3(6,8,11)-OH(5)/22:3(10Z,13Z,16Z)); PC(20:3(6,8,11)-OH(5)/22:4(7Z,10Z,13Z,16Z)); PC(20:3(6,8,11)-OH(5)/22:5(4Z,7Z,10Z,13Z,16Z)); PC(20:3(6,8,11)-OH(5)/22:5(7Z,10Z,13Z,16Z,19Z)); PC(20:3(6,8,11)-OH(5)/22:6(4Z,7Z,10Z,13Z,16Z,19Z)); PC(20:3(6,8,11)-OH(5)/24:0); PC(20:3(6,8,11)-OH(5)/24:1(15Z)); PC(20:3(6,8,11)-OH(5)/2:0); PC(20:3(6,8,11)-OH(5)/DiMe(11,3)); PC(20:3(6,8,11)-OH(5)/DiMe(11,5)); PC(20:3(6,8,11)-OH(5)/DiMe(13,5)); PC(20:3(6,8,11)-OH(5)/DiMe(9,3)); PC(20:3(6,8,11)-OH(5)/DiMe(9,5)); PC(20:3(6,8,11)-OH(5)/P-16:0); PC(20:3(6,8,11)-OH(5)/P-18:0); PC(20:3(6,8,11)-OH(5)/P-18:1(11Z)); PC(20:3(6,8,11)-OH(5)/P-18:1(9Z)); PC(20:3(8Z,11Z,14Z)-2OH(5,6)/14:0); PC(20:3(8Z,11Z,14Z)-2OH(5,6)/14:1(9Z)); PC(20:3(8Z,11Z,14Z)-2OH(5,6)/15:0); PC(20:3(8Z,11Z,14Z)-2OH(5,6)/16:0); PC(20:3(8Z,11Z,14Z)-2OH(5,6)/16:1(9Z)); PC(20:3(8Z,11Z,14Z)-2OH(5,6)/17:0); PC(20:3(8Z,11Z,14Z)-2OH(5,6)/18:0); PC(20:3(8Z,11Z,14Z)-2OH(5,6)/18:1(11Z)); PC(20:3(8Z,11Z,14Z)-2OH(5,6)/18:1(9Z)); PC(20:3(8Z,11Z,14Z)-2OH(5,6)/18:2(9Z,12Z)); PC(20:3(8Z,11Z,14Z)-2OH(5,6)/18:3(6Z,9Z,12Z)); PC(20:3(8Z,11Z,14Z)-2OH(5,6)/18:3(9Z,12Z,15Z)); PC(20:3(8Z,11Z,14Z)-2OH(5,6)/18:4(6Z,9Z,12Z,15Z)); PC(20:3(8Z,11Z,14Z)-2OH(5,6)/20:0); PC(20:3(8Z,11Z,14Z)-2OH(5,6)/20:1(11Z)); PC(20:3(8Z,11Z,14Z)-2OH(5,6)/20:2(11Z,14Z)); PC(20:3(8Z,11Z,14Z)-2OH(5,6)/20:3(5Z,8Z,11Z)); PC(20:3(8Z,11Z,14Z)-2OH(5,6)/20:3(8Z,11Z,14Z)); PC(20:3(8Z,11Z,14Z)-2OH(5,6)/20:4(5Z,8Z,11Z,14Z)); PC(20:3(8Z,11Z,14Z)-2OH(5,6)/20:4(8Z,11Z,14Z,17Z)); PC(20:3(8Z,11Z,14Z)-2OH(5,6)/20:5(5Z,8Z,11Z,14Z,17Z)); PC(20:3(8Z,11Z,14Z)-2OH(5,6)/22:0); PC(20:3(8Z,11Z,14Z)-2OH(5,6)/22:1(13Z)); PC(20:3(8Z,11Z,14Z)-2OH(5,6)/22:2(13Z,16Z)); PC(20:3(8Z,11Z,14Z)-2OH(5,6)/22:3(10Z,13Z,16Z)); PC(20:3(8Z,11Z,14Z)-2OH(5,6)/22:4(7Z,10Z,13Z,16Z)); PC(20:3(8Z,11Z,14Z)-2OH(5,6)/22:5(4Z,7Z,10Z,13Z,16Z)); PC(20:3(8Z,11Z,14Z)-2OH(5,6)/22:5(7Z,10Z,13Z,16Z,19Z)); PC(20:3(8Z,11Z,14Z)-2OH(5,6)/22:6(4Z,7Z,10Z,13Z,16Z,19Z)); PC(20:3(8Z,11Z,14Z)-2OH(5,6)/24:0); PC(20:3(8Z,11Z,14Z)-2OH(5,6)/24:1(15Z)); PC(20:3(8Z,11Z,14Z)-2OH(5,6)/2:0); PC(20:3(8Z,11Z,14Z)-2OH(5,6)/DiMe(11,3)); PC(20:3(8Z,11Z,14Z)-2OH(5,6)/DiMe(11,5)); PC(20:3(8Z,11Z,14Z)-2OH(5,6)/DiMe(13,5)); PC(20:3(8Z,11Z,14Z)-2OH(5,6)/DiMe(9,3)); PC(20:3(8Z,11Z,14Z)-2OH(5,6)/DiMe(9,5)); PC(20:3(8Z,11Z,14Z)-2OH(5,6)/P-16:0); PC(20:3(8Z,11Z,14Z)-2OH(5,6)/P-18:0); PC(20:3(8Z,11Z,14Z)-2OH(5,6)/P-18:1(11Z)); PC(20:3(8Z,11Z,14Z)-2OH(5,6)/P-18:1(9Z)); PC(20:3(8Z,11Z,14Z)-O(5,6)/14:0); PC(20:3(8Z,11Z,14Z)-O(5,6)/14:1(9Z)); PC(20:3(8Z,11Z,14Z)-O(5,6)/15:0); PC(20:3(8Z,11Z,14Z)-O(5,6)/16:0); PC(20:3(8Z,11Z,14Z)-O(5,6)/16:1(9Z)); PC(20:3(8Z,11Z,14Z)-O(5,6)/17:0); PC(20:3(8Z,11Z,14Z)-O(5,6)/18:0); PC(20:3(8Z,11Z,14Z)-O(5,6)/18:1(11Z)); PC(20:3(8Z,11Z,14Z)-O(5,6)/18:1(9Z)); PC(20:3(8Z,11Z,14Z)-O(5,6)/18:2(9Z,12Z)); PC(20:3(8Z,11Z,14Z)-O(5,6)/18:3(6Z,9Z,12Z)); PC(20:3(8Z,11Z,14Z)-O(5,6)/18:3(9Z,12Z,15Z)); PC(20:3(8Z,11Z,14Z)-O(5,6)/18:4(6Z,9Z,12Z,15Z)); PC(20:3(8Z,11Z,14Z)-O(5,6)/20:0); PC(20:3(8Z,11Z,14Z)-O(5,6)/20:1(11Z)); PC(20:3(8Z,11Z,14Z)-O(5,6)/20:2(11Z,14Z)); PC(20:3(8Z,11Z,14Z)-O(5,6)/20:3(5Z,8Z,11Z)); PC(20:3(8Z,11Z,14Z)-O(5,6)/20:3(8Z,11Z,14Z)); PC(20:3(8Z,11Z,14Z)-O(5,6)/20:4(5Z,8Z,11Z,14Z)); PC(20:3(8Z,11Z,14Z)-O(5,6)/20:4(8Z,11Z,14Z,17Z)); PC(20:3(8Z,11Z,14Z)-O(5,6)/20:5(5Z,8Z,11Z,14Z,17Z)); PC(20:3(8Z,11Z,14Z)-O(5,6)/22:0); PC(20:3(8Z,11Z,14Z)-O(5,6)/22:1(13Z)); PC(20:3(8Z,11Z,14Z)-O(5,6)/22:2(13Z,16Z)); PC(20:3(8Z,11Z,14Z)-O(5,6)/22:3(10Z,13Z,16Z)); PC(20:3(8Z,11Z,14Z)-O(5,6)/22:4(7Z,10Z,13Z,16Z)); PC(20:3(8Z,11Z,14Z)-O(5,6)/22:5(4Z,7Z,10Z,13Z,16Z)); PC(20:3(8Z,11Z,14Z)-O(5,6)/22:5(7Z,10Z,13Z,16Z,19Z)); PC(20:3(8Z,11Z,14Z)-O(5,6)/22:6(4Z,7Z,10Z,13Z,16Z,19Z)); PC(20:3(8Z,11Z,14Z)-O(5,6)/24:0); PC(20:3(8Z,11Z,14Z)-O(5,6)/24:1(15Z)); PC(20:3(8Z,11Z,14Z)-O(5,6)/2:0); PC(20:3(8Z,11Z,14Z)-O(5,6)/DiMe(11,3)); PC(20:3(8Z,11Z,14Z)-O(5,6)/DiMe(11,5)); PC(20:3(8Z,11Z,14Z)-O(5,6)/DiMe(13,5)); PC(20:3(8Z,11Z,14Z)-O(5,6)/DiMe(9,3)); PC(20:3(8Z,11Z,14Z)-O(5,6)/DiMe(9,5)); PC(20:3(8Z,11Z,14Z)-O(5,6)/P-16:0); PC(20:3(8Z,11Z,14Z)-O(5,6)/P-18:0); PC(20:3(8Z,11Z,14Z)-O(5,6)/P-18:1(11Z)); PC(20:3(8Z,11Z,14Z)-O(5,6)/P-18:1(9Z)); PC(20:3(8Z,11Z,14Z)/18:1(12Z)-2OH(9,10)); PC(20:3(8Z,11Z,14Z)/18:1(12Z)-O(9S,10R)); PC(20:3(8Z,11Z,14Z)/18:1(9Z)-O(12,13)); PC(20:3(8Z,11Z,14Z)/18:2(10E,12Z)+=O(9)); PC(20:3(8Z,11Z,14Z)/18:2(9Z,11E)+=O(13)); PC(20:3(8Z,11Z,14Z)/18:3(10,12,15)-OH(9)); PC(20:3(8Z,11Z,14Z)/18:3(9,11,15)-OH(13)); PC(20:3(8Z,11Z,14Z)/20:3(5Z,11Z,14Z)-O(8,9)); PC(20:3(8Z,11Z,14Z)/20:3(5Z,8Z,11Z)-O(14R,15S)); PC(20:3(8Z,11Z,14Z)/20:3(5Z,8Z,14Z)-O(11S,12R)); PC(20:3(8Z,11Z,14Z)/20:3(6,8,11)-OH(5)); PC(20:3(8Z,11Z,14Z)/20:3(8Z,11Z,14Z)-2OH(5,6)); PC(20:3(8Z,11Z,14Z)/20:3(8Z,11Z,14Z)-O(5,6)); PC(20:3(8Z,11Z,14Z)/20:4(5E,8Z,12Z,14Z)-OH(11R)); PC(20:3(8Z,11Z,14Z)/20:4(5Z,7E,11Z,14Z)-OH(9)); PC(20:3(8Z,11Z,14Z)/20:4(5Z,8Z,10E,14Z)-OH(12S)); PC(20:3(8Z,11Z,14Z)/20:4(5Z,8Z,11Z,13E)+=O(15)); PC(20:3(8Z,11Z,14Z)/20:4(5Z,8Z,11Z,13E)-OH(15S)); PC(20:3(8Z,11Z,14Z)/20:4(5Z,8Z,11Z,14Z)-OH(16R)); PC(20:3(8Z,11Z,14Z)/20:4(5Z,8Z,11Z,14Z)-OH(17)); PC(20:3(8Z,11Z,14Z)/20:4(5Z,8Z,11Z,14Z)-OH(18R)); PC(20:3(8Z,11Z,14Z)/20:4(5Z,8Z,11Z,14Z)-OH(19S)); PC(20:3(8Z,11Z,14Z)/20:4(5Z,8Z,11Z,14Z)-OH(20)); PC(20:3(8Z,11Z,14Z)/20:4(6E,8Z,11Z,13E)-2OH(5S,15S)); PC(20:3(8Z,11Z,14Z)/20:4(6E,8Z,11Z,14Z)+=O(5)); PC(20:3(8Z,11Z,14Z)/20:4(6E,8Z,11Z,14Z)-OH(5S)); PC(20:3(8Z,11Z,14Z)/20:4(6Z,8E,10E,14Z)-2OH(5S,12R)); PC(20:3(8Z,11Z,14Z)/20:4(7E,9E,11Z,13E)-3OH(5S,6R,15S)); PC(20:3(8Z,11Z,14Z)/20:4(8Z,11Z,14Z,17Z)-2OH(5S,6R)); PC(20:3(8Z,11Z,14Z)/20:5(5Z,8Z,10E,14Z,17Z)-OH(12)); PC(20:3(8Z,11Z,14Z)/20:5(5Z,8Z,11Z,14Z,16E)-OH(18)); PC(20:3(8Z,11Z,14Z)/20:5(5Z,8Z,11Z,14Z,16E)-OH(18R)); PC(20:3(8Z,11Z,14Z)/20:5(6E,8Z,11Z,14Z,17Z)-OH(5)); PC(20:3(8Z,11Z,14Z)/20:5(7Z,9Z,11E,13E,17Z)-3OH(5,6,15)); PC(20:3(8Z,11Z,14Z)/22:5(4Z,7Z,10Z,13Z,19Z)-O(16,17)); PC(20:3(8Z,11Z,14Z)/22:6(4Z,7Z,10Z,12E,16Z,19Z)-OH(14)); PC(20:3(8Z,11Z,14Z)/22:6(4Z,7Z,10Z,13E,15E,19Z)-OH(17)); PC(20:3(8Z,11Z,14Z)/22:6(4Z,7Z,11E,13Z,15E,19Z)-2OH(10S,17)); PC(20:3(8Z,11Z,14Z)/22:6(4Z,8Z,10Z,13Z,16Z,19Z)-OH(7)); PC(20:3(8Z,11Z,14Z)/22:6(5Z,7Z,10Z,13Z,16Z,19Z)-OH(4)); PC(20:3(8Z,11Z,14Z)/22:6(5Z,8E,10Z,13Z,15E,19Z)-2OH(7S, 17S)); PC(20:3(8Z,11Z,14Z)/5-iso PGF2VI); PC(20:3(8Z,11Z,14Z)/6 keto-PGF1alpha); PC(20:3(8Z,11Z,14Z)/LTE4); PC(20:3(8Z,11Z,14Z)/PGD1); PC(20:3(8Z,11Z,14Z)/PGD2); PC(20:3(8Z,11Z,14Z)/PGE1); PC(20:3(8Z,11Z,14Z)/PGE2); PC(20:3(8Z,11Z,14Z)/PGF1alpha); PC(20:3(8Z,11Z,14Z)/PGF2alpha); PC(20:3(8Z,11Z,14Z)/PGJ2); PC(20:3(8Z,11Z,14Z)/TXB2); PC(20:4(5E,8Z,12Z,14Z)-OH(11R)/14:0); PC(20:4(5E,8Z,12Z,14Z)-OH(11R)/14:1(9Z)); PC(20:4(5E,8Z,12Z,14Z)-OH(11R)/15:0); PC(20:4(5E,8Z,12Z,14Z)-OH(11R)/16:0); PC(20:4(5E,8Z,12Z,14Z)-OH(11R)/16:1(9Z)); PC(20:4(5E,8Z,12Z,14Z)-OH(11R)/17:0); PC(20:4(5E,8Z,12Z,14Z)-OH(11R)/18:0); PC(20:4(5E,8Z,12Z,14Z)-OH(11R)/18:1(11Z)); PC(20:4(5E,8Z,12Z,14Z)-OH(11R)/18:1(9Z)); PC(20:4(5E,8Z,12Z,14Z)-OH(11R)/18:2(9Z,12Z)); PC(20:4(5E,8Z,12Z,14Z)-OH(11R)/18:3(6Z,9Z,12Z)); PC(20:4(5E,8Z,12Z,14Z)-OH(11R)/18:3(9Z,12Z,15Z)); PC(20:4(5E,8Z,12Z,14Z)-OH(11R)/18:4(6Z,9Z,12Z,15Z)); PC(20:4(5E,8Z,12Z,14Z)-OH(11R)/20:0); PC(20:4(5E,8Z,12Z,14Z)-OH(11R)/20:1(11Z)); PC(20:4(5E,8Z,12Z,14Z)-OH(11R)/20:2(11Z,14Z)); PC(20:4(5E,8Z,12Z,14Z)-OH(11R)/20:3(5Z,8Z,11Z)); PC(20:4(5E,8Z,12Z,14Z)-OH(11R)/20:3(8Z,11Z,14Z)); PC(20:4(5E,8Z,12Z,14Z)-OH(11R)/20:4(5Z,8Z,11Z,14Z)); PC(20:4(5E,8Z,12Z,14Z)-OH(11R)/20:4(8Z,11Z,14Z,17Z)); PC(20:4(5E,8Z,12Z,14Z)-OH(11R)/20:5(5Z,8Z,11Z,14Z,17Z)); PC(20:4(5E,8Z,12Z,14Z)-OH(11R)/22:0); PC(20:4(5E,8Z,12Z,14Z)-OH(11R)/22:1(13Z)); PC(20:4(5E,8Z,12Z,14Z)-OH(11R)/22:2(13Z,16Z)); PC(20:4(5E,8Z,12Z,14Z)-OH(11R)/22:3(10Z,13Z,16Z)); PC(20:4(5E,8Z,12Z,14Z)-OH(11R)/22:4(7Z,10Z,13Z,16Z)); PC(20:4(5E,8Z,12Z,14Z)-OH(11R)/22:5(4Z,7Z,10Z,13Z,16Z)); PC(20:4(5E,8Z,12Z,14Z)-OH(11R)/22:5(7Z,10Z,13Z,16Z,19Z)); PC(20:4(5E,8Z,12Z,14Z)-OH(11R)/22:6(4Z,7Z,10Z,13Z,16Z,19Z)); PC(20:4(5E,8Z,12Z,14Z)-OH(11R)/24:0); PC(20:4(5E,8Z,12Z,14Z)-OH(11R)/24:1(15Z)); PC(20:4(5E,8Z,12Z,14Z)-OH(11R)/2:0); PC(20:4(5E,8Z,12Z,14Z)-OH(11R)/DiMe(11,3)); PC(20:4(5E,8Z,12Z,14Z)-OH(11R)/DiMe(11,5)); PC(20:4(5E,8Z,12Z,14Z)-OH(11R)/DiMe(13,5)); PC(20:4(5E,8Z,12Z,14Z)-OH(11R)/DiMe(9,3)); PC(20:4(5E,8Z,12Z,14Z)-OH(11R)/DiMe(9,5)); PC(20:4(5E,8Z,12Z,14Z)-OH(11R)/P-16:0); PC(20:4(5E,8Z,12Z,14Z)-OH(11R)/P-18:0); PC(20:4(5E,8Z,12Z,14Z)-OH(11R)/P-18:1(11Z)); PC(20:4(5E,8Z,12Z,14Z)-OH(11R)/P-18:1(9Z)); PC(20:4(5Z,7E,11Z,14Z)-OH(9)/14:0); PC(20:4(5Z,7E,11Z,14Z)-OH(9)/14:1(9Z)); PC(20:4(5Z,7E,11Z,14Z)-OH(9)/15:0); PC(20:4(5Z,7E,11Z,14Z)-OH(9)/16:0); PC(20:4(5Z,7E,11Z,14Z)-OH(9)/16:1(9Z)); PC(20:4(5Z,7E,11Z,14Z)-OH(9)/17:0); PC(20:4(5Z,7E,11Z,14Z)-OH(9)/18:0); PC(20:4(5Z,7E,11Z,14Z)-OH(9)/18:1(11Z)); PC(20:4(5Z,7E,11Z,14Z)-OH(9)/18:1(9Z)); PC(20:4(5Z,7E,11Z,14Z)-OH(9)/18:2(9Z,12Z)); PC(20:4(5Z,7E,11Z,14Z)-OH(9)/18:3(6Z,9Z,12Z)); PC(20:4(5Z,7E,11Z,14Z)-OH(9)/18:3(9Z,12Z,15Z)); PC(20:4(5Z,7E,11Z,14Z)-OH(9)/18:4(6Z,9Z,12Z,15Z)); PC(20:4(5Z,7E,11Z,14Z)-OH(9)/20:0); PC(20:4(5Z,7E,11Z,14Z)-OH(9)/20:1(11Z)); PC(20:4(5Z,7E,11Z,14Z)-OH(9)/20:2(11Z,14Z)); PC(20:4(5Z,7E,11Z,14Z)-OH(9)/20:3(5Z,8Z,11Z)); PC(20:4(5Z,7E,11Z,14Z)-OH(9)/20:3(8Z,11Z,14Z)); PC(20:4(5Z,7E,11Z,14Z)-OH(9)/20:4(5Z,8Z,11Z,14Z)); PC(20:4(5Z,7E,11Z,14Z)-OH(9)/20:4(8Z,11Z,14Z,17Z)); PC(20:4(5Z,7E,11Z,14Z)-OH(9)/20:5(5Z,8Z,11Z,14Z,17Z)); PC(20:4(5Z,7E,11Z,14Z)-OH(9)/22:0); PC(20:4(5Z,7E,11Z,14Z)-OH(9)/22:1(13Z)); PC(20:4(5Z,7E,11Z,14Z)-OH(9)/22:2(13Z,16Z)); PC(20:4(5Z,7E,11Z,14Z)-OH(9)/22:3(10Z,13Z,16Z)); PC(20:4(5Z,7E,11Z,14Z)-OH(9)/22:4(7Z,10Z,13Z,16Z)); PC(20:4(5Z,7E,11Z,14Z)-OH(9)/22:5(4Z,7Z,10Z,13Z,16Z)); PC(20:4(5Z,7E,11Z,14Z)-OH(9)/22:5(7Z,10Z,13Z,16Z,19Z)); PC(20:4(5Z,7E,11Z,14Z)-OH(9)/22:6(4Z,7Z,10Z,13Z,16Z,19Z)); PC(20:4(5Z,7E,11Z,14Z)-OH(9)/24:0); PC(20:4(5Z,7E,11Z,14Z)-OH(9)/24:1(15Z)); PC(20:4(5Z,7E,11Z,14Z)-OH(9)/2:0); PC(20:4(5Z,7E,11Z,14Z)-OH(9)/DiMe(11,3)); PC(20:4(5Z,7E,11Z,14Z)-OH(9)/DiMe(11,5)); PC(20:4(5Z,7E,11Z,14Z)-OH(9)/DiMe(13,5)); PC(20:4(5Z,7E,11Z,14Z)-OH(9)/DiMe(9,3)); PC(20:4(5Z,7E,11Z,14Z)-OH(9)/DiMe(9,5)); PC(20:4(5Z,7E,11Z,14Z)-OH(9)/P-16:0); PC(20:4(5Z,7E,11Z,14Z)-OH(9)/P-18:0); PC(20:4(5Z,7E,11Z,14Z)-OH(9)/P-18:1(11Z)); PC(20:4(5Z,7E,11Z,14Z)-OH(9)/P-18:1(9Z)); PC(20:4(5Z,8Z,10E,14Z)-OH(12S)/14:0); PC(20:4(5Z,8Z,10E,14Z)-OH(12S)/14:1(9Z)); PC(20:4(5Z,8Z,10E,14Z)-OH(12S)/15:0); PC(20:4(5Z,8Z,10E,14Z)-OH(12S)/16:0); PC(20:4(5Z,8Z,10E,14Z)-OH(12S)/16:1(9Z)); PC(20:4(5Z,8Z,10E,14Z)-OH(12S)/17:0); PC(20:4(5Z,8Z,10E,14Z)-OH(12S)/18:0); PC(20:4(5Z,8Z,10E,14Z)-OH(12S)/18:1(11Z)); PC(20:4(5Z,8Z,10E,14Z)-OH(12S)/18:1(9Z)); PC(20:4(5Z,8Z,10E,14Z)-OH(12S)/18:2(9Z,12Z)); PC(20:4(5Z,8Z,10E,14Z)-OH(12S)/18:3(6Z,9Z,12Z)); PC(20:4(5Z,8Z,10E,14Z)-OH(12S)/18:3(9Z,12Z,15Z)); PC(20:4(5Z,8Z,10E,14Z)-OH(12S)/18:4(6Z,9Z,12Z,15Z)); PC(20:4(5Z,8Z,10E,14Z)-OH(12S)/20:0); PC(20:4(5Z,8Z,10E,14Z)-OH(12S)/20:1(11Z)); PC(20:4(5Z,8Z,10E,14Z)-OH(12S)/20:2(11Z,14Z)); PC(20:4(5Z,8Z,10E,14Z)-OH(12S)/20:3(5Z,8Z,11Z)); PC(20:4(5Z,8Z,10E,14Z)-OH(12S)/20:3(8Z,11Z,14Z)); PC(20:4(5Z,8Z,10E,14Z)-OH(12S)/20:4(5Z,8Z,11Z,14Z)); PC(20:4(5Z,8Z,10E,14Z)-OH(12S)/20:4(8Z,11Z,14Z,17Z)); PC(20:4(5Z,8Z,10E,14Z)-OH(12S)/20:5(5Z,8Z,11Z,14Z,17Z)); PC(20:4(5Z,8Z,10E,14Z)-OH(12S)/22:0); PC(20:4(5Z,8Z,10E,14Z)-OH(12S)/22:1(13Z)); PC(20:4(5Z,8Z,10E,14Z)-OH(12S)/22:2(13Z,16Z)); PC(20:4(5Z,8Z,10E,14Z)-OH(12S)/22:3(10Z,13Z,16Z)); PC(20:4(5Z,8Z,10E,14Z)-OH(12S)/22:4(7Z,10Z,13Z,16Z)); PC(20:4(5Z,8Z,10E,14Z)-OH(12S)/22:5(4Z,7Z,10Z,13Z,16Z)); PC(20:4(5Z,8Z,10E,14Z)-OH(12S)/22:5(7Z,10Z,13Z,16Z,19Z)); PC(20:4(5Z,8Z,10E,14Z)-OH(12S)/22:6(4Z,7Z,10Z,13Z,16Z,19Z)); PC(20:4(5Z,8Z,10E,14Z)-OH(12S)/24:0); PC(20:4(5Z,8Z,10E,14Z)-OH(12S)/24:1(15Z)); PC(20:4(5Z,8Z,10E,14Z)-OH(12S)/2:0); PC(20:4(5Z,8Z,10E,14Z)-OH(12S)/DiMe(11,3)); PC(20:4(5Z,8Z,10E,14Z)-OH(12S)/DiMe(11,5)); PC(20:4(5Z,8Z,10E,14Z)-OH(12S)/DiMe(13,5)); PC(20:4(5Z,8Z,10E,14Z)-OH(12S)/DiMe(9,3)); PC(20:4(5Z,8Z,10E,14Z)-OH(12S)/DiMe(9,5)); PC(20:4(5Z,8Z,10E,14Z)-OH(12S)/P-16:0); PC(20:4(5Z,8Z,10E,14Z)-OH(12S)/P-18:0); PC(20:4(5Z,8Z,10E,14Z)-OH(12S)/P-18:1(11Z)); PC(20:4(5Z,8Z,10E,14Z)-OH(12S)/P-18:1(9Z)); PC(20:4(5Z,8Z,11Z,13E)+=O(15)/14:0); PC(20:4(5Z,8Z,11Z,13E)+=O(15)/14:1(9Z)); PC(20:4(5Z,8Z,11Z,13E)+=O(15)/15:0); PC(20:4(5Z,8Z,11Z,13E)+=O(15)/16:0); PC(20:4(5Z,8Z,11Z,13E)+=O(15)/16:1(9Z)); PC(20:4(5Z,8Z,11Z,13E)+=O(15)/17:0); PC(20:4(5Z,8Z,11Z,13E)+=O(15)/18:0); PC(20:4(5Z,8Z,11Z,13E)+=O(15)/18:1(11Z)); PC(20:4(5Z,8Z,11Z,13E)+=O(15)/18:1(9Z)); PC(20:4(5Z,8Z,11Z,13E)+=O(15)/18:2(9Z,12Z)); PC(20:4(5Z,8Z,11Z,13E)+=O(15)/18:3(6Z,9Z,12Z)); PC(20:4(5Z,8Z,11Z,13E)+=O(15)/18:3(9Z,12Z,15Z)); PC(20:4(5Z,8Z,11Z,13E)+=O(15)/18:4(6Z,9Z,12Z,15Z)); PC(20:4(5Z,8Z,11Z,13E)+=O(15)/20:0); PC(20:4(5Z,8Z,11Z,13E)+=O(15)/20:1(11Z)); PC(20:4(5Z,8Z,11Z,13E)+=O(15)/20:2(11Z,14Z)); PC(20:4(5Z,8Z,11Z,13E)+=O(15)/20:3(5Z,8Z,11Z)); PC(20:4(5Z,8Z,11Z,13E)+=O(15)/20:3(8Z,11Z,14Z)); PC(20:4(5Z,8Z,11Z,13E)+=O(15)/20:4(5Z,8Z,11Z,14Z)); PC(20:4(5Z,8Z,11Z,13E)+=O(15)/20:4(8Z,11Z,14Z,17Z)); PC(20:4(5Z,8Z,11Z,13E)+=O(15)/20:5(5Z,8Z,11Z,14Z,17Z)); PC(20:4(5Z,8Z,11Z,13E)+=O(15)/22:0); PC(20:4(5Z,8Z,11Z,13E)+=O(15)/22:1(13Z)); PC(20:4(5Z,8Z,11Z,13E)+=O(15)/22:2(13Z,16Z)); PC(20:4(5Z,8Z,11Z,13E)+=O(15)/22:4(7Z,10Z,13Z,16Z)); PC(20:4(5Z,8Z,11Z,13E)+=O(15)/22:5(4Z,7Z,10Z,13Z,16Z)); PC(20:4(5Z,8Z,11Z,13E)+=O(15)/22:5(7Z,10Z,13Z,16Z,19Z)); PC(20:4(5Z,8Z,11Z,13E)+=O(15)/22:6(4Z,7Z,10Z,13Z,16Z,19Z)); PC(20:4(5Z,8Z,11Z,13E)+=O(15)/24:0); PC(20:4(5Z,8Z,11Z,13E)+=O(15)/24:1(15Z)); PC(20:4(5Z,8Z,11Z,13E)+=O(15)/2:0); PC(20:4(5Z,8Z,11Z,13E)+=O(15)/DiMe(11,3)); PC(20:4(5Z,8Z,11Z,13E)+=O(15)/DiMe(11,5)); PC(20:4(5Z,8Z,11Z,13E)+=O(15)/DiMe(13,5)); PC(20:4(5Z,8Z,11Z,13E)+=O(15)/DiMe(9,3)); PC(20:4(5Z,8Z,11Z,13E)+=O(15)/DiMe(9,5)); PC(20:4(5Z,8Z,11Z,13E)+=O(15)/P-16:0); PC(20:4(5Z,8Z,11Z,13E)+=O(15)/P-18:0); PC(20:4(5Z,8Z,11Z,13E)+=O(15)/P-18:1(11Z)); PC(20:4(5Z,8Z,11Z,13E)+=O(15)/P-18:1(9Z)); PC(20:4(5Z,8Z,11Z,13E)-OH(15S)/14:0); PC(20:4(5Z,8Z,11Z,13E)-OH(15S)/14:1(9Z)); PC(20:4(5Z,8Z,11Z,13E)-OH(15S)/15:0); PC(20:4(5Z,8Z,11Z,13E)-OH(15S)/16:0); PC(20:4(5Z,8Z,11Z,13E)-OH(15S)/16:1(9Z)); PC(20:4(5Z,8Z,11Z,13E)-OH(15S)/17:0); PC(20:4(5Z,8Z,11Z,13E)-OH(15S)/18:0); PC(20:4(5Z,8Z,11Z,13E)-OH(15S)/18:1(11Z)); PC(20:4(5Z,8Z,11Z,13E)-OH(15S)/18:1(9Z)); PC(20:4(5Z,8Z,11Z,13E)-OH(15S)/18:2(9Z,12Z)); PC(20:4(5Z,8Z,11Z,13E)-OH(15S)/18:3(6Z,9Z,12Z)); PC(20:4(5Z,8Z,11Z,13E)-OH(15S)/18:3(9Z,12Z,15Z)); PC(20:4(5Z,8Z,11Z,13E)-OH(15S)/18:4(6Z,9Z,12Z,15Z)); PC(20:4(5Z,8Z,11Z,13E)-OH(15S)/20:0); PC(20:4(5Z,8Z,11Z,13E)-OH(15S)/20:1(11Z)); PC(20:4(5Z,8Z,11Z,13E)-OH(15S)/20:2(11Z,14Z)); PC(20:4(5Z,8Z,11Z,13E)-OH(15S)/20:3(5Z,8Z,11Z)); PC(20:4(5Z,8Z,11Z,13E)-OH(15S)/20:3(8Z,11Z,14Z)); PC(20:4(5Z,8Z,11Z,13E)-OH(15S)/20:4(5Z,8Z,11Z,14Z)); PC(20:4(5Z,8Z,11Z,13E)-OH(15S)/20:4(8Z,11Z,14Z,17Z)); PC(20:4(5Z,8Z,11Z,13E)-OH(15S)/20:5(5Z,8Z,11Z,14Z,17Z)); PC(20:4(5Z,8Z,11Z,13E)-OH(15S)/22:0); PC(20:4(5Z,8Z,11Z,13E)-OH(15S)/22:1(13Z)); PC(20:4(5Z,8Z,11Z,13E)-OH(15S)/22:2(13Z,16Z)); PC(20:4(5Z,8Z,11Z,13E)-OH(15S)/22:3(10Z,13Z,16Z)); PC(20:4(5Z,8Z,11Z,13E)-OH(15S)/22:4(7Z,10Z,13Z,16Z)); PC(20:4(5Z,8Z,11Z,13E)-OH(15S)/22:5(4Z,7Z,10Z,13Z,16Z)); PC(20:4(5Z,8Z,11Z,13E)-OH(15S)/22:5(7Z,10Z,13Z,16Z,19Z)); PC(20:4(5Z,8Z,11Z,13E)-OH(15S)/22:6(4Z,7Z,10Z,13Z,16Z,19Z)); PC(20:4(5Z,8Z,11Z,13E)-OH(15S)/24:0); PC(20:4(5Z,8Z,11Z,13E)-OH(15S)/24:1(15Z)); PC(20:4(5Z,8Z,11Z,13E)-OH(15S)/2:0); PC(20:4(5Z,8Z,11Z,13E)-OH(15S)/DiMe(11,3)); PC(20:4(5Z,8Z,11Z,13E)-OH(15S)/DiMe(11,5)); PC(20:4(5Z,8Z,11Z,13E)-OH(15S)/DiMe(13,5)); PC(20:4(5Z,8Z,11Z,13E)-OH(15S)/DiMe(9,3)); PC(20:4(5Z,8Z,11Z,13E)-OH(15S)/DiMe(9,5)); PC(20:4(5Z,8Z,11Z,13E)-OH(15S)/P-16:0); PC(20:4(5Z,8Z,11Z,13E)-OH(15S)/P-18:0); PC(20:4(5Z,8Z,11Z,13E)-OH(15S)/P-18:1(11Z)); PC(20:4(5Z,8Z,11Z,13E)-OH(15S)/P-18:1(9Z)); PC(20:4(5Z,8Z,11Z,14Z)-OH(16R)/14:0); PC(20:4(5Z,8Z,11Z,14Z)-OH(16R)/14:1(9Z)); PC(20:4(5Z,8Z,11Z,14Z)-OH(16R)/15:0); PC(20:4(5Z,8Z,11Z,14Z)-OH(16R)/16:0); PC(20:4(5Z,8Z,11Z,14Z)-OH(16R)/16:1(9Z)); PC(20:4(5Z,8Z,11Z,14Z)-OH(16R)/17:0); PC(20:4(5Z,8Z,11Z,14Z)-OH(16R)/18:0); PC(20:4(5Z,8Z,11Z,14Z)-OH(16R)/18:1(11Z)); PC(20:4(5Z,8Z,11Z,14Z)-OH(16R)/18:1(9Z)); PC(20:4(5Z,8Z,11Z,14Z)-OH(16R)/18:2(9Z,12Z)); PC(20:4(5Z,8Z,11Z,14Z)-OH(16R)/18:3(6Z,9Z,12Z)); PC(20:4(5Z,8Z,11Z,14Z)-OH(16R)/18:3(9Z,12Z,15Z)); PC(20:4(5Z,8Z,11Z,14Z)-OH(16R)/18:4(6Z,9Z,12Z,15Z)); PC(20:4(5Z,8Z,11Z,14Z)-OH(16R)/20:0); PC(20:4(5Z,8Z,11Z,14Z)-OH(16R)/20:1(11Z)); PC(20:4(5Z,8Z,11Z,14Z)-OH(16R)/20:2(11Z,14Z)); PC(20:4(5Z,8Z,11Z,14Z)-OH(16R)/20:3(5Z,8Z,11Z)); PC(20:4(5Z,8Z,11Z,14Z)-OH(16R)/20:3(8Z,11Z,14Z)); PC(20:4(5Z,8Z,11Z,14Z)-OH(16R)/20:4(5Z,8Z,11Z,14Z)); PC(20:4(5Z,8Z,11Z,14Z)-OH(16R)/20:4(8Z,11Z,14Z,17Z)); PC(20:4(5Z,8Z,11Z,14Z)-OH(16R)/20:5(5Z,8Z,11Z,14Z,17Z)); PC(20:4(5Z,8Z,11Z,14Z)-OH(16R)/22:0); PC(20:4(5Z,8Z,11Z,14Z)-OH(16R)/22:1(13Z)); PC(20:4(5Z,8Z,11Z,14Z)-OH(16R)/22:2(13Z,16Z)); PC(20:4(5Z,8Z,11Z,14Z)-OH(16R)/22:3(10Z,13Z,16Z)); PC(20:4(5Z,8Z,11Z,14Z)-OH(16R)/22:4(7Z,10Z,13Z,16Z)); PC(20:4(5Z,8Z,11Z,14Z)-OH(16R)/22:5(4Z,7Z,10Z,13Z,16Z)); PC(20:4(5Z,8Z,11Z,14Z)-OH(16R)/22:5(7Z,10Z,13Z,16Z,19Z)); PC(20:4(5Z,8Z,11Z,14Z)-OH(16R)/22:6(4Z,7Z,10Z,13Z,16Z,19Z)); PC(20:4(5Z,8Z,11Z,14Z)-OH(16R)/24:0); PC(20:4(5Z,8Z,11Z,14Z)-OH(16R)/24:1(15Z)); PC(20:4(5Z,8Z,11Z,14Z)-OH(16R)/2:0); PC(20:4(5Z,8Z,11Z,14Z)-OH(16R)/DiMe(11,3)); PC(20:4(5Z,8Z,11Z,14Z)-OH(16R)/DiMe(11,5)); PC(20:4(5Z,8Z,11Z,14Z)-OH(16R)/DiMe(13,5)); PC(20:4(5Z,8Z,11Z,14Z)-OH(16R)/DiMe(9,3)); PC(20:4(5Z,8Z,11Z,14Z)-OH(16R)/DiMe(9,5)); PC(20:4(5Z,8Z,11Z,14Z)-OH(16R)/P-16:0); PC(20:4(5Z,8Z,11Z,14Z)-OH(16R)/P-18:0); PC(20:4(5Z,8Z,11Z,14Z)-OH(16R)/P-18:1(11Z)); PC(20:4(5Z,8Z,11Z,14Z)-OH(16R)/P-18:1(9Z)); PC(20:4(5Z,8Z,11Z,14Z)-OH(17)/14:0); PC(20:4(5Z,8Z,11Z,14Z)-OH(17)/14:1(9Z)); PC(20:4(5Z,8Z,11Z,14Z)-OH(17)/15:0); PC(20:4(5Z,8Z,11Z,14Z)-OH(17)/16:0); PC(20:4(5Z,8Z,11Z,14Z)-OH(17)/16:1(9Z)); PC(20:4(5Z,8Z,11Z,14Z)-OH(17)/17:0); PC(20:4(5Z,8Z,11Z,14Z)-OH(17)/18:0); PC(20:4(5Z,8Z,11Z,14Z)-OH(17)/18:1(11Z)); PC(20:4(5Z,8Z,11Z,14Z)-OH(17)/18:1(9Z)); PC(20:4(5Z,8Z,11Z,14Z)-OH(17)/18:2(9Z,12Z)); PC(20:4(5Z,8Z,11Z,14Z)-OH(17)/18:3(6Z,9Z,12Z)); PC(20:4(5Z,8Z,11Z,14Z)-OH(17)/18:3(9Z,12Z,15Z)); PC(20:4(5Z,8Z,11Z,14Z)-OH(17)/18:4(6Z,9Z,12Z,15Z)); PC(20:4(5Z,8Z,11Z,14Z)-OH(17)/20:0); PC(20:4(5Z,8Z,11Z,14Z)-OH(17)/20:1(11Z)); PC(20:4(5Z,8Z,11Z,14Z)-OH(17)/20:2(11Z,14Z)); PC(20:4(5Z,8Z,11Z,14Z)-OH(17)/20:3(5Z,8Z,11Z)); PC(20:4(5Z,8Z,11Z,14Z)-OH(17)/20:3(8Z,11Z,14Z)); PC(20:4(5Z,8Z,11Z,14Z)-OH(17)/20:4(5Z,8Z,11Z,14Z)); PC(20:4(5Z,8Z,11Z,14Z)-OH(17)/20:4(8Z,11Z,14Z,17Z)); PC(20:4(5Z,8Z,11Z,14Z)-OH(17)/20:5(5Z,8Z,11Z,14Z,17Z)); PC(20:4(5Z,8Z,11Z,14Z)-OH(17)/22:0); PC(20:4(5Z,8Z,11Z,14Z)-OH(17)/22:1(13Z)); PC(20:4(5Z,8Z,11Z,14Z)-OH(17)/22:2(13Z,16Z)); PC(20:4(5Z,8Z,11Z,14Z)-OH(17)/22:3(10Z,13Z,16Z)); PC(20:4(5Z,8Z,11Z,14Z)-OH(17)/22:4(7Z,10Z,13Z,16Z)); PC(20:4(5Z,8Z,11Z,14Z)-OH(17)/22:5(4Z,7Z,10Z,13Z,16Z)); PC(20:4(5Z,8Z,11Z,14Z)-OH(17)/22:5(7Z,10Z,13Z,16Z,19Z)); PC(20:4(5Z,8Z,11Z,14Z)-OH(17)/22:6(4Z,7Z,10Z,13Z,16Z,19Z)); PC(20:4(5Z,8Z,11Z,14Z)-OH(17)/24:0); PC(20:4(5Z,8Z,11Z,14Z)-OH(17)/24:1(15Z)); PC(20:4(5Z,8Z,11Z,14Z)-OH(17)/2:0); PC(20:4(5Z,8Z,11Z,14Z)-OH(17)/DiMe(11,3)); PC(20:4(5Z,8Z,11Z,14Z)-OH(17)/DiMe(11,5)); PC(20:4(5Z,8Z,11Z,14Z)-OH(17)/DiMe(13,5)); PC(20:4(5Z,8Z,11Z,14Z)-OH(17)/DiMe(9,3)); PC(20:4(5Z,8Z,11Z,14Z)-OH(17)/DiMe(9,5)); PC(20:4(5Z,8Z,11Z,14Z)-OH(17)/P-16:0); PC(20:4(5Z,8Z,11Z,14Z)-OH(17)/P-18:0); PC(20:4(5Z,8Z,11Z,14Z)-OH(17)/P-18:1(11Z))